Pseudomonas_aeruginosa_PAO1_SEED_model (yw595/SEED): Sucrose Metabolism
Organism: Pseudomonas aeruginosa PAO1
3 reactions and 2 genes.

1. ATP:D-glucose 6-phosphotransferase (rxn01169), EC 2.7.1.1
   ATP + beta-D-Glucose <=> ADP + beta-D-Glucose 6-phosphate  (cytosol)
   Genes: peg.3193

2. UTP:alpha-D-glucose-1-phosphate uridylyltransferase (rxn00213), EC 2.7.7.9
   UTP + Glucose-1-phosphate <=> PPi + UDP-glucose  (cytosol)
   Genes: peg.2023

3. ATP:D-glucose 6-phosphotransferase (rxn00216), EC 2.7.1.2
   ATP + D-Glucose <=> ADP + D-glucose-6-phosphate  (cytosol)
   Genes: peg.3193

Genes: peg.3193, peg.2023